One subsystem of bin_35_metaspades (gzampieri/coco_paper), a genome-scale metabolic model of an organism or community that the file does not name: 4 reactions and 2 genes.
The model file names no subsystems; reactions are grouped by the subsystem or pathway that their identifiers have in BiGG, VMH, KEGG or MetaCyc, so a group may be only a fragment of its pathway.

1. Nicotinate-mononucleotide adenylyltransferase, EC 6.3.5.1
   ATP + Deamino-NAD+ + L-Glutamine + H2O -> AMP + L-Glutamate + H+ + NAD+ + Diphosphate  (cytosol)
   Genes: bin_35_metaspades__1_575

2. Purine nucleoside phosphorylase, EC 2.4.2.1
   Phosphate + N Ribosylnicotinamide C11H15N2O5 <-> H+ + Nicotinamide + Alpha-D-Ribose 1-phosphate  (cytosol)
   Genes: bin_35_metaspades__1_661

3. Nucleotide phosphatase, EC 2.4.2.1
   H+ + Nicotinate + Alpha-D-Ribose 1-phosphate -> Phosphate + Nicotinate D-ribonucleoside  (cytosol)
   Genes: bin_35_metaspades__1_661

4. Nicotinate D-ribonucleotide synthase (ATP), EC 2.7.1.173
   ATP + Nicotinate D-ribonucleoside -> ADP + H+ + Nicotinate D-ribonucleotide  (cytosol)

Genes: bin_35_metaspades__1_575, bin_35_metaspades__1_661

Subsystem: NAD Metabolism